# Cardiolipin Biosynthesis CL(20:4(5Z,8Z,11Z,14Z)/16:1(9Z)/22:6(4Z,7Z,10Z,13Z,16Z,19Z)/16:0) (SMP0316552)

Organism: Mus musculus
Category: Metabolite Pathway / Metabolic

## Summary
Cardiolipin (CL) is an important component of the inner mitochondrial membrane where it constitutes about 20% of the total lipid composition. It is essential for the optimal function of numerous enzymes that are involved in mitochondrial energy metabolism (Wikipedia). Cardiolipin biosynthesis occurs mainly in the mitochondria, but there also exists an alternative synthesis route for CDP-diacylglycerol that takes place in the endoplasmic reticulum. This second route may supplement this pathway. All membrane-localized enzymes are coloured dark green in the image. First, dihydroxyacetone phosphate (or glycerone phosphate) from glycolysis is used by the cytosolic enzyme glycerol-3-phosphate dehydrogenase [NAD(+)] to synthesize sn-glycerol 3-phosphate. Second, the mitochondrial outer membrane enzyme glycerol-3-phosphate acyltransferase esterifies an acyl-group to the sn-1 position of sn-glycerol 3-phosphate to form 1-acyl-sn-glycerol 3-phosphate (lysophosphatidic acid or LPA). Third, the enzyme 1-acyl-sn-glycerol-3-phosphate acyltransferase converts LPA into phosphatidic acid (PA or 1,2-diacyl-sn-glycerol 3-phosphate) by esterifying an acyl-group to the sn-2 position of the glycerol backbone. PA is then transferred to the inner mitochondrial membrane to continue cardiolipin synthesis. Fourth, magnesium-dependent phosphatidate cytidylyltransferase catalyzes the conversion of PA into CDP-diacylglycerol. Fifth, CDP-diacylglycerol--glycerol-3-phosphate 3-phosphatidyltransferase synthesizes phosphatidylglycerophosphate (PGP). Sixth, phosphatidylglycerophosphatase and protein-tyrosine phosphatase dephosphorylates PGP to form phosphatidylglycerol (PG). Last, cardiolipin synthase catalyzes the synthesis of cardiolipin by transferring a phosphatidyl group from a second CDP-diacylglycerol to PG. It requires a divalent metal cation cofactor.

## Reactions among these elements
1. Dihydroxyacetone phosphate + NADH => Glycerol 3-phosphate + NAD; catalyst: Glycerol-3-phosphate dehydrogenase [NAD(+)], cytoplasmic (Gpd1)
2. Arachidonyl-CoA + Glycerol 3-phosphate => Coenzyme A + LysoPA(20:4(5Z,8Z,11Z,14Z)/0:0); catalyst: Glycerol-3-phosphate acyltransferase (Gpam)
3. LysoPA(20:4(5Z,8Z,11Z,14Z)/0:0) + Palmitoleyl-CoA => PA(20:4(5Z,8Z,11Z,14Z)/16:1(9Z)) + Coenzyme A; catalyst: 1-Acyl-sn-glycerol-3-phosphate acyltransferase epsilon (Agpat5)
4. Cytidine triphosphate + PA(20:4(5Z,8Z,11Z,14Z)/16:1(9Z)) => Pyrophosphate + CDP-DG(20:4(5Z,8Z,11Z,14Z)/16:1(9Z)); catalyst: Phosphatidate cytidylyltransferase 2 (Cds2)
5. CDP-DG(20:4(5Z,8Z,11Z,14Z)/16:1(9Z)) + Glycerol 3-phosphate => PGP(20:4(5Z,8Z,11Z,14Z)/16:1(9Z)) + Cytidine monophosphate; catalyst: CDP-diacylglycerol--glycerol-3-phosphate 3-phosphatidyltransferase, mitochondrial (Pgs1)

## Proteins
Glycerol-3-phosphate dehydrogenase [NAD(+)], cytoplasmic (Gpd1, P13707); Glycerol-3-phosphate dehydrogenase [NAD(+)], cytoplasmic (Gpd1, Q5DTS5); 1-Acyl-sn-glycerol-3-phosphate acyltransferase epsilon (Agpat5, Q9D1E8); 1-acyl-sn-glycerol-3-phosphate acyltransferase epsilon (Agpat5, Q8CGN6); Phosphatidate cytidylyltransferase 2 (Cds2, Q99L43); Phosphatidate cytidylyltransferase 2 (Cds2, Q6NSU1); CDP-diacylglycerol--glycerol-3-phosphate 3-phosphatidyltransferase, mitochondrial (Pgs1, Q8BHF7); CDP-diacylglycerol--glycerol-3-phosphate 3-phosphatidyltransferase, mitochondrial (Pgs1, Q8R4R7); Phosphatidylglycerophosphatase and protein-tyrosine phosphatase 1 (Ptpmt1, Q66GT5); Phosphatidylglycerophosphatase and protein-tyrosine phosphatase 1 (Ptpmt1, Q9D622); Glycerol-3-phosphate acyltransferase; Cardiolipin synthase

## Genes in the diagram
Gpam, Crls1

## Metabolites
Arachidonyl-CoA; CDP-DG(20:4(5Z,8Z,11Z,14Z)/16:1(9Z)); CDP-DG(22:6(4Z,7Z,10Z,13Z,16Z,19Z)/16:0); Coenzyme A; Cytidine monophosphate; Cytidine triphosphate; Dihydroxyacetone phosphate; Glycerol 3-phosphate; Hydrogen Ion; LysoPA(20:4(5Z,8Z,11Z,14Z)/0:0); NAD; NADH; PA(20:4(5Z,8Z,11Z,14Z)/16:1(9Z)); Palmitoleyl-CoA; PG(16:0/16:0); PGP(20:4(5Z,8Z,11Z,14Z)/16:1(9Z)); Phosphate; Pyrophosphate; Water

## References
PMID 3027100, PMID 3755721, PMID 3015943, PMID 1721057, PMID 16682971, PMID 16141072